Pathway: Carbon fixation in photosynthetic organisms - Arthrobacter sp. ERGS1:01
KEGG pathway are00710
Organism: Arthrobacter sp. ERGS1:01 (Prokaryotes > Bacteria > Actinomycetota > Arthrobacter)
Projected from a reference pathway through KEGG orthologs, so not all of it need apply to this organism.
Class: Metabolism > Energy metabolism

[CAM (Crassulacean acid metabolism), dark (module M00168, complete in this genome)]
1) Phosphoenolpyruvate + CO2 => Oxaloacetate. Orthophosphate + Oxaloacetate <=> H2O + Phosphoenolpyruvate + CO2 (R00345, EC 4.1.1.31). Catalysed by phosphoenolpyruvate carboxylase: AL755_02075.
2) Oxaloacetate => (S)-Malate. (S)-Malate + NAD+ <=> Oxaloacetate + NADH + H+ (R00342, EC 1.1.1.37). Catalysed by malate dehydrogenase: AL755_17560.

[Reductive pentose phosphate cycle (Calvin cycle) (module M00165, partly present)]
1) CO2 + D-Ribulose 1,5-bisphosphate => 3-Phospho-D-glycerate. Reaction R00024. No gene is listed for this step.
2) 3-Phospho-D-glycerate => 3-Phospho-D-glyceroyl phosphate. ATP + 3-Phospho-D-glycerate <=> ADP + 3-Phospho-D-glyceroyl phosphate (R01512, EC 2.7.2.3). Catalysed by phosphoglycerate kinase: pgk (AL755_11385).
3) 3-Phospho-D-glyceroyl phosphate => D-Glyceraldehyde 3-phosphate. D-Glyceraldehyde 3-phosphate + Orthophosphate + NAD+ <=> 3-Phospho-D-glyceroyl phosphate + NADH + H+ (R01061, EC 1.2.1.12). Catalysed by glyceraldehyde 3-phosphate dehydrogenase (phosphorylating): AL755_14065, AL755_11380, AL755_14375.
4) D-Glyceraldehyde 3-phosphate <=> Glycerone phosphate (R01015, EC 5.3.1.1). Catalysed by triosephosphate isomerase (TIM): AL755_11390.
5) D-Glyceraldehyde 3-phosphate + Glycerone phosphate => D-Fructose 1,6-bisphosphate. D-Fructose 1,6-bisphosphate <=> Glycerone phosphate + D-Glyceraldehyde 3-phosphate (R01068, EC 4.1.2.13). Catalysed by fructose-bisphosphate aldolase, class II: AL755_17980, AL755_01430, AL755_06740, AL755_03735.
6) D-Fructose 1,6-bisphosphate => D-Fructose 6-phosphate. D-Fructose 1,6-bisphosphate + H2O <=> D-Fructose 6-phosphate + Orthophosphate (R00762, EC 3.1.3.11). Catalysed by fructose-1,6-bisphosphatase II: AL755_05780.
7) D-Fructose 6-phosphate + D-Glyceraldehyde 3-phosphate <=> D-Erythrose 4-phosphate + D-Xylulose 5-phosphate (R01067, EC 2.2.1.1). Catalysed by transketolase: AL755_02255, AL755_14000.
8) D-Erythrose 4-phosphate + Glycerone phosphate => Sedoheptulose 1,7-bisphosphate. Sedoheptulose 1,7-bisphosphate <=> Glycerone phosphate + D-Erythrose 4-phosphate (R01829, EC 4.1.2.13). Catalysed by fructose-bisphosphate aldolase, class II: AL755_17980, AL755_01430, AL755_06740, AL755_03735.
9) From the product of step 7: D-Erythrose 4-phosphate + D-Fructose 6-phosphate => Sedoheptulose 7-phosphate + D-Glyceraldehyde 3-phosphate. Sedoheptulose 7-phosphate + D-Glyceraldehyde 3-phosphate <=> D-Erythrose 4-phosphate + D-Fructose 6-phosphate (R08575, EC 2.2.1.2). Catalysed by transaldolase: AL755_02250, AL755_11420, AL755_14005.
10) From the product of step 8: Sedoheptulose 1,7-bisphosphate => Sedoheptulose 7-phosphate. Reaction R01845. No gene is listed for this step.
11) Sedoheptulose 7-phosphate + D-Glyceraldehyde 3-phosphate <=> D-Ribose 5-phosphate + D-Xylulose 5-phosphate (R01641, EC 2.2.1.1). Catalysed by transketolase: AL755_02255, AL755_14000.
12) D-Ribose 5-phosphate <=> D-Ribulose 5-phosphate (R01056, EC 5.3.1.6). Catalysed by ribose 5-phosphate isomerase B: AL755_02240, AL755_13000.
13) From the product of step 11: D-Xylulose 5-phosphate => D-Ribulose 5-phosphate. D-Ribulose 5-phosphate <=> D-Xylulose 5-phosphate (R01529, EC 5.1.3.1). Catalysed by ribulose-phosphate 3-epimerase: AL755_02235, AL755_09080.
14) D-Ribulose 5-phosphate => D-Ribulose 1,5-bisphosphate. Reaction R01523. No gene is listed for this step.

[Modules complete in this genome]
CAM (Crassulacean acid metabolism), dark (M00168)
